Cardiolipin Biosynthesis CL(16:0/14:0/22:5(7Z,10Z,13Z,16Z,19Z)/18:1(9Z)) (SMP0205831)

Organism: Homo sapiens
Category: Metabolic

Description
Cardiolipin (CL) is an important component of the inner mitochondrial membrane where it constitutes about 20% of the total lipid composition. It is essential for the optimal function of numerous enzymes that are involved in mitochondrial energy metabolism (Wikipedia). Cardiolipin biosynthesis occurs mainly in the mitochondria, but there also exists an alternative synthesis route for CDP-diacylglycerol that takes place in the endoplasmic reticulum. This second route may supplement this pathway. All membrane-localized enzymes are coloured dark green in the image. First, dihydroxyacetone phosphate (or glycerone phosphate) from glycolysis is used by the cytosolic enzyme glycerol-3-phosphate dehydrogenase [NAD(+)] to synthesize sn-glycerol 3-phosphate. Second, the mitochondrial outer membrane enzyme glycerol-3-phosphate acyltransferase esterifies an acyl-group to the sn-1 position of sn-glycerol 3-phosphate to form 1-acyl-sn-glycerol 3-phosphate (lysophosphatidic acid or LPA). Third, the enzyme 1-acyl-sn-glycerol-3-phosphate acyltransferase converts LPA into phosphatidic acid (PA or 1,2-diacyl-sn-glycerol 3-phosphate) by esterifying an acyl-group to the sn-2 position of the glycerol backbone. PA is then transferred to the inner mitochondrial membrane to continue cardiolipin synthesis. Fourth, magnesium-dependent phosphatidate cytidylyltransferase catalyzes the conversion of PA into CDP-diacylglycerol. Fifth, CDP-diacylglycerol--glycerol-3-phosphate 3-phosphatidyltransferase synthesizes phosphatidylglycerophosphate (PGP). Sixth, phosphatidylglycerophosphatase and protein-tyrosine phosphatase dephosphorylates PGP to form phosphatidylglycerol (PG). Last, cardiolipin synthase catalyzes the synthesis of cardiolipin by transferring a phosphatidyl group from a second CDP-diacylglycerol to PG. It requires a divalent metal cation cofactor.

Reactions among these elements
1. Dihydroxyacetone phosphate + NADH => Glycerol 3-phosphate + NAD; catalyst: Glycerol-3-phosphate dehydrogenase [NAD(+)], cytoplasmic (GPD1)

Proteins
Glycerol-3-phosphate dehydrogenase [NAD(+)], cytoplasmic (GPD1, P21695); 1-Acyl-sn-glycerol-3-phosphate acyltransferase epsilon (AGPAT5, Q9NUQ2); Phosphatidate cytidylyltransferase 2 (CDS2, O95674); CDP-diacylglycerol--glycerol-3-phosphate 3-phosphatidyltransferase, mitochondrial (PGS1, Q32NB8); Phosphatidylglycerophosphatase and protein-tyrosine phosphatase 1 (PTPMT1, Q8WUK0); Cardiolipin synthase (CRLS1, Q9UJA2); Glycerol-3-phosphate acyltransferase

Genes in the diagram
GPAM

Metabolites
CDP-DG(16:0/14:0); CDP-DG(22:5(7Z,10Z,13Z,16Z,19Z)/18:1(9Z)); Coenzyme A; Cytidine monophosphate; Cytidine triphosphate; Dihydroxyacetone phosphate; Glycerol 3-phosphate; Hydrogen Ion; LysoPA(16:0/0:0); NAD; NADH; PA(16:0/14:0); PG(16:0/16:0); PGP(16:0/14:0); Phosphate; Pyrophosphate; Tetradecanoyl-CoA ; Water

References
PMID 16678169, PMID 21173190, PMID 22409430, PMID 16460752, PMID 24549054, PMID 7772607, PMID 14702039, PMID 17974005